A KEGG organism pathway
Organism: Streptococcus pyogenes MGAS10394 (serotype M6) (Prokaryotes > Bacteria > Bacilli > Streptococcus)
Projected from a reference pathway through KEGG orthologs, so not all of it need apply to this organism.

Reactions
* 1-Hydroxymethylnaphthalene => 1-Naphthaldehyde. 1-Hydroxymethylnaphthalene + NAD+ <=> 1-Naphthaldehyde + NADH + H+ (R06917, EC 1.1.1.1). Catalysed by alcohol dehydrogenase: M6_Spy0832; acetaldehyde dehydrogenase / alcohol dehydrogenase: M6_Spy0088; alcohol dehydrogenase, propanol-preferring: M6_Spy0090.
* (2-Naphthyl)methanol => 2-Naphthaldehyde. (2-Naphthyl)methanol + NAD+ <=> 2-Naphthaldehyde + NADH + H+ (R06927, EC 1.1.1.1). Catalysed by alcohol dehydrogenase: M6_Spy0832; acetaldehyde dehydrogenase / alcohol dehydrogenase: M6_Spy0088; alcohol dehydrogenase, propanol-preferring: M6_Spy0090.

Name of this pathway: Naphthalene degradation - Streptococcus pyogenes MGAS10394 (serotype M6)
KEGG pathway spa00626
Class: Metabolism > Xenobiotics biodegradation and metabolism
